AGORA2 Haemophilus haemolyticus M21127: Cholesterol metabolism
Organism: Haemophilus haemolyticus M21127
5 reactions and 6 genes.
Reactions are grouped by the subsystem they have in other AGORA2 strains.

reaction | equation | compartment | EC | gene rule | PMID
DMATT: Dimethylallyltranstransferase | Dimethylallyl diphosphate + Isopentenyl diphosphate -> Geranyl diphosphate + Diphosphate | cytoplasm | 2.5.1.1 | unknown gene and (WP_005633575.1 or GGA_RS07080) and GGA_RS04965 and unknown gene | -
GRTT: Geranyltranstransferase | Geranyl diphosphate + Isopentenyl diphosphate -> Farnesyl diphosphate + Diphosphate | cytoplasm | 2.5.1.10 | (GGA_RS04965 and (GGA_RS07080 or WP_005633575.1) and unknown genes or GGA_RS07080 or WP_005633575.1 | -
FRTT: Farnesyltranstransferase | Farnesyl diphosphate + Isopentenyl diphosphate -> 2-trans,6-trans,10-trans-geranylgeranyl diphosphate(3-) + Diphosphate | cytoplasm | 2.5.1.29 | GGA_RS04965 | -
FT: Farnesyltranstransferase (Trans, Trans, Cis-Geranylgeranyl Diphosphate-Generating) | Farnesyl diphosphate + Isopentenyl diphosphate -> Diphosphate + trans,trans,cis-Geranylgeranyl diphosphate | cytoplasm | 2.5.1.- | GGA_RS05305 | -
SQLE: Squalene epoxidase (nad[c]) | H+ + NADH + O2 + squalene -> (S)-2,3-epoxysqualene + H2O + NAD+ | cytoplasm | - | WP_005626862.1 or WP_005634319.1 | -